# Protein export - Rahnella aceris ZF458
KEGG pathway race03060
Organism: Rahnella aceris ZF458 (Prokaryotes > Bacteria > Enterobacteria > Rahnella)
Genes are placed on KEGG's reference pathway by orthology. The organism may not use every step.
Class: Genetic Information Processing > Folding, sorting and degradation

[Genes]
ffs (JHW33_10880): signal recognition particle 4.5S RNA [K01983]
secA (JHW33_12810): preprotein translocase subunit SecA [K03070; EC 7.4.2.8]
secB (JHW33_16065): protein-export chaperone SecB [K03071]
secD (JHW33_11115): protein translocase subunit SecD [K03072]
secE (JHW33_15045): preprotein translocase subunit SecE [K03073]
secF (JHW33_11110): protein translocase subunit SecF [K03074]
secG (JHW33_19055): preprotein translocase subunit SecG [K03075]
secY (JHW33_18415): preprotein translocase subunit SecY [K03076]
lepB (JHW33_11390): signal peptidase I [K03100; EC 3.4.21.89]
lspA (JHW33_13120): signal peptidase II [K03101; EC 3.4.23.36]
ffh (JHW33_20130): signal recognition particle protein [K03106; EC 3.6.5.4]
ftsY (JHW33_15395): signal recognition particle-docking protein FtsY [K03110]
tatE (JHW33_15180): twin-arginine translocase subunit TatE [K03116]
tatB (JHW33_15175): Sec-independent protein translocase subunit TatB [K03117]
tatC (JHW33_15170): Sec-independent protein translocase subunit TatC [K03118]
yajC (JHW33_11120): preprotein translocase subunit YajC [K03210]
yidC (JHW33_16615): membrane protein insertase YidC [K03217]
tatE (JHW33_10290): twin-arginine translocase subunit TatE [K03425]
secM (JHW33_12815): secA regulator SecM [K13301]
